A KEGG organism pathway
Organism: Xanthomonas axonopodis Xac29-1 (Prokaryotes > Bacteria > other Gammaproteobacteria > Xanthomonas)
Genes are placed on KEGG's reference pathway by orthology. The organism may not use every step.
Only part of this genome's gene assignments is listed here. (part 1 of 2)

[Reaction sequence 1]
Step 1: Cob(II)yrinate a,c diamide => Adenosyl cobyrinate a,c diamide. 2 ATP + 2 Cob(II)yrinate a,c diamide + [Reduced NADPH---hemoprotein reductase] <=> 2 Triphosphate + 2 Adenosyl cobyrinate a,c diamide + [Oxidized NADPH---hemoprotein reductase] (R12184, EC 2.5.1.17). Catalysed by cob(I)alamin adenosyltransferase: XAC29_04430; cob(I)alamin adenosyltransferase: XAC29_16235.
Step 2: Adenosyl cobyrinate a,c diamide => Adenosyl cobyrinate hexaamide. Adenosyl cobyrinate a,c diamide + 4 L-Glutamine + 4 ATP + 4 H2O <=> Adenosyl cobyrinate hexaamide + 4 L-Glutamate + 4 Orthophosphate + 4 ADP (R05225, EC 6.3.5.10). Catalysed by adenosylcobyric acid synthase: XAC29_16220.
Step 3: Adenosyl cobyrinate hexaamide => Adenosyl cobinamide. ATP + Adenosyl cobyrinate hexaamide + (R)-1-Aminopropan-2-ol <=> ADP + Orthophosphate + Adenosyl cobinamide (R07302, EC 6.3.1.10). Catalysed by adenosylcobinamide-phosphate synthase: XAC29_16230.
Step 4: Adenosyl cobinamide => Adenosyl cobinamide phosphate. Adenosyl cobinamide + ATP <=> Adenosyl cobinamide phosphate + ADP (R05221, EC 2.7.1.156). Catalysed by adenosylcobinamide kinase / adenosylcobinamide-phosphate guanylyltransferase: cobU (XAC29_16215). Alternatively: Adenosyl cobinamide + GTP <=> Adenosyl cobinamide phosphate + GDP (R06558, EC 2.7.1.156). Catalysed by adenosylcobinamide kinase / adenosylcobinamide-phosphate guanylyltransferase: cobU.
- Alternative to steps 3-4: Adenosyl cobyrinate hexaamide => Adenosyl cobinamide phosphate. Adenosyl cobyrinate hexaamide + D-1-Aminopropan-2-ol O-phosphate + ATP <=> Adenosyl cobinamide phosphate + ADP + Orthophosphate (R06529, EC 6.3.1.10). Catalysed by adenosylcobinamide-phosphate synthase: XAC29_16230.
Step 5: Adenosyl cobinamide phosphate => Adenosine-GDP-cobinamide. Adenosyl cobinamide phosphate + GTP <=> Adenosine-GDP-cobinamide + Diphosphate (R05222, EC 2.7.7.62). Catalysed by adenosylcobinamide kinase / adenosylcobinamide-phosphate guanylyltransferase: cobU.
Step 6: New starting compound: Dimethylbenzimidazole => N1-(5-Phospho-alpha-D-ribosyl)-5,6-dimethylbenzimidazole. Nicotinate D-ribonucleotide + Dimethylbenzimidazole <=> Nicotinate + N1-(5-Phospho-alpha-D-ribosyl)-5,6-dimethylbenzimidazole + H+ (R04148, EC 2.4.2.21). Catalysed by nicotinate-nucleotide--dimethylbenzimidazole phosphoribosyltransferase: cobT (XAC29_16210).
Step 7: N1-(5-Phospho-alpha-D-ribosyl)-5,6-dimethylbenzimidazole => alpha-Ribazole. N1-(5-Phospho-alpha-D-ribosyl)-5,6-dimethylbenzimidazole + H2O <=> alpha-Ribazole + Orthophosphate (R04594, EC 3.1.3.73). Catalysed by alpha-ribazole phosphatase: XAC29_16205.
Step 8: Adenosine-GDP-cobinamide + alpha-Ribazole => Cobamide coenzyme. Cobamide coenzyme + GMP <=> Adenosine-GDP-cobinamide + alpha-Ribazole (R05223, EC 2.7.8.26). Catalysed by adenosylcobinamide-GDP ribazoletransferase: cobS (XAC29_16200).

[Reaction sequence 2]
Step 1: GTP => 2,5-Diamino-6-(5-phospho-D-ribosylamino)pyrimidin-4(3H)-one. GTP + 4 H2O <=> Formate + 2,5-Diamino-6-(5-phospho-D-ribosylamino)pyrimidin-4(3H)-one + 2 Orthophosphate (R00425, EC 3.5.4.25). Catalysed by GTP cyclohydrolase II: XAC29_19270; 3,4-dihydroxy 2-butanone 4-phosphate synthase / GTP cyclohydrolase II: XAC29_03820.
Step 2: 2,5-Diamino-6-(5-phospho-D-ribosylamino)pyrimidin-4(3H)-one => 5-Amino-6-(5'-phosphoribosylamino)uracil. 2,5-Diamino-6-(5-phospho-D-ribosylamino)pyrimidin-4(3H)-one + H2O <=> 5-Amino-6-(5'-phosphoribosylamino)uracil + Ammonia (R03459, EC 3.5.4.26). Catalysed by diaminohydroxyphosphoribosylaminopyrimidine deaminase / 5-amino-6-(5-phosphoribosylamino)uracil reductase: XAC29_03805.
Step 3: 5-Amino-6-(5'-phosphoribosylamino)uracil => 5-Amino-6-(5'-phospho-D-ribitylamino)uracil. 5-Amino-6-(5'-phospho-D-ribitylamino)uracil + NADP+ <=> 5-Amino-6-(5'-phosphoribosylamino)uracil + NADPH + H+ (R03458, EC 1.1.1.193). Catalysed by diaminohydroxyphosphoribosylaminopyrimidine deaminase / 5-amino-6-(5-phosphoribosylamino)uracil reductase: XAC29_03805.
Step 4: 5-Amino-6-(5'-phospho-D-ribitylamino)uracil => 5-Amino-6-(1-D-ribitylamino)uracil. 5-Amino-6-(5'-phospho-D-ribitylamino)uracil + H2O <=> 5-Amino-6-(1-D-ribitylamino)uracil + Orthophosphate (R07280, EC 3.1.3.104). Catalysed by FMN hydrolase / 5-amino-6-(5-phospho-D-ribitylamino)uracil phosphatase: XAC29_20085.
Step 5: New starting compound: D-Ribulose 5-phosphate => L-3,4-Dihydroxybutan-2-one 4-phosphate. D-Ribulose 5-phosphate <=> L-3,4-Dihydroxybutan-2-one 4-phosphate + Formate (R07281, EC 4.1.99.12). Catalysed by 3,4-dihydroxy 2-butanone 4-phosphate synthase / GTP cyclohydrolase II: XAC29_03820.
Step 6: 5-Amino-6-(1-D-ribitylamino)uracil + L-3,4-Dihydroxybutan-2-one 4-phosphate => 6,7-Dimethyl-8-(D-ribityl)lumazine. 5-Amino-6-(1-D-ribitylamino)uracil + L-3,4-Dihydroxybutan-2-one 4-phosphate <=> 6,7-Dimethyl-8-(D-ribityl)lumazine + 2 H2O + Orthophosphate (R04457, EC 2.5.1.78). Catalysed by 6,7-dimethyl-8-ribityllumazine synthase: ribH (XAC29_03825).
Step 7: 6,7-Dimethyl-8-(D-ribityl)lumazine => Riboflavin. 2 6,7-Dimethyl-8-(D-ribityl)lumazine <=> Riboflavin + 5-Amino-6-(1-D-ribitylamino)uracil (R00066, EC 2.5.1.9). Catalysed by riboflavin synthase: XAC29_03815.
Step 8: Riboflavin => FMN. ATP + Riboflavin <=> ADP + FMN (R00549, EC 2.7.1.26). Catalysed by riboflavin kinase / FMN adenylyltransferase: XAC29_06300.
Step 9: FMN => FAD. ATP + FMN <=> Diphosphate + FAD (R00161, EC 2.7.7.2). Catalysed by riboflavin kinase / FMN adenylyltransferase: XAC29_06300.

[Reaction sequence 3 (genes listed for only part of it)]
Step 1: L-Glutamate => L-Glutamyl-tRNA(Glu). tRNA(Glu) + L-Glutamate + ATP <=> L-Glutamyl-tRNA(Glu) + Diphosphate + AMP (R05578, EC 6.1.1.17). Catalysed by glutamyl-tRNA synthetase: gltX (XAC29_14515).
Step 2: L-Glutamyl-tRNA(Glu) => (S)-4-Amino-5-oxopentanoate. L-Glutamyl-tRNA(Glu) + NADPH + H+ <=> (S)-4-Amino-5-oxopentanoate + tRNA(Glu) + NADP+ (R04109, EC 1.2.1.70). Catalysed by glutamyl-tRNA reductase: hemA (XAC29_04805).
Step 3: (S)-4-Amino-5-oxopentanoate => 5-Aminolevulinate. 5-Aminolevulinate <=> (S)-4-Amino-5-oxopentanoate (R02272, EC 5.4.3.8). Catalysed by glutamate-1-semialdehyde 2,1-aminomutase: XAC29_17410, XAC29_21395.
Step 4: 5-Aminolevulinate => Porphobilinogen. 2 5-Aminolevulinate <=> Porphobilinogen + 2 H2O (R00036, EC 4.2.1.24). Catalysed by porphobilinogen synthase: XAC29_20360.
Step 5: Porphobilinogen => Hydroxymethylbilane. 4 Porphobilinogen + H2O <=> Hydroxymethylbilane + 4 Ammonia (R00084, EC 2.5.1.61). Catalysed by hydroxymethylbilane synthase: hemC (XAC29_03165).
Step 6: Hydroxymethylbilane => Uroporphyrinogen III. Hydroxymethylbilane <=> Uroporphyrinogen III + H2O (R03165, EC 4.2.1.75). Catalysed by uroporphyrinogen-III synthase: XAC29_01115.
Step 7: Uroporphyrinogen III => Coproporphyrinogen III. Uroporphyrinogen III <=> Coproporphyrinogen III + 4 CO2 (R03197, EC 4.1.1.37). Catalysed by uroporphyrinogen decarboxylase: hemE (XAC29_15325).
Step 8: Coproporphyrinogen III => Protoporphyrinogen IX. Coproporphyrinogen III + Oxygen <=> Protoporphyrinogen IX + 2 CO2 + 2 H2O (R03220, EC 1.3.3.3). Catalysed by coproporphyrinogen III oxidase: XAC29_20700.
Step 9: Protoporphyrinogen IX => Protoporphyrin. Reaction R03222 or R09489 or R12605.
Step 10: Protoporphyrin => Heme. Protoporphyrin + Fe2+ <=> Heme + 2 H+ (R00310, EC 4.98.1.1). Catalysed by protoporphyrin/coproporphyrin ferrochelatase: hemH (XAC29_21280).

[Reaction sequence 4]
Step 1: L-Glutamyl-tRNA(Glu) => (S)-4-Amino-5-oxopentanoate. Reaction R04109 (hemA), as in step 2 of reaction sequence 3.
Step 2: (S)-4-Amino-5-oxopentanoate => 5-Aminolevulinate. Reaction R02272 (XAC29_17410, XAC29_21395), as in step 3 of reaction sequence 3.
Step 3: 5-Aminolevulinate => Porphobilinogen. Reaction R00036 (XAC29_20360), as in step 4 of reaction sequence 3.
Step 4: Porphobilinogen => Hydroxymethylbilane. Reaction R00084 (hemC), as in step 5 of reaction sequence 3.
Step 5: Hydroxymethylbilane => Uroporphyrinogen III. Reaction R03165 (XAC29_01115), as in step 6 of reaction sequence 3.
Step 6: Uroporphyrinogen III => Precorrin 2. 2 S-Adenosyl-L-methionine + Uroporphyrinogen III <=> 2 S-Adenosyl-L-homocysteine + Precorrin 2 (R03194, EC 2.1.1.107). Catalysed by uroporphyrin-III C-methyltransferase / precorrin-2 dehydrogenase / sirohydrochlorin ferrochelatase: XAC29_17020; uroporphyrin-III C-methyltransferase: XAC29_10905; uroporphyrin-III C-methyltransferase: XAC29_01110.
Step 7: Precorrin 2 => Sirohydrochlorin. Precorrin 2 + NAD+ <=> Sirohydrochlorin + NADH + H+ (R03947, EC 1.3.1.76). Catalysed by uroporphyrin-III C-methyltransferase / precorrin-2 dehydrogenase / sirohydrochlorin ferrochelatase: XAC29_17020; precorrin-2 dehydrogenase: XAC29_10915.
Step 8: Sirohydrochlorin => Siroheme. Siroheme + 2 H+ <=> Fe2+ + Sirohydrochlorin (R02864, EC 4.99.1.4). Catalysed by uroporphyrin-III C-methyltransferase / precorrin-2 dehydrogenase / sirohydrochlorin ferrochelatase: XAC29_17020.

[Reaction sequence 5 (genes listed for only part of it)]
Step 1: GTP => Formamidopyrimidine nucleoside triphosphate. GTP + H2O <=> Formamidopyrimidine nucleoside triphosphate (R00428, EC 3.5.4.16). Catalysed by GTP cyclohydrolase IA: folE (XAC29_21675); GTP cyclohydrolase IB: XAC29_08955.
Step 2: Formamidopyrimidine nucleoside triphosphate => 2,5-Diaminopyrimidine nucleoside triphosphate. Formamidopyrimidine nucleoside triphosphate + H2O <=> 2,5-Diaminopyrimidine nucleoside triphosphate + Formate (R05046, EC 3.5.4.16). Catalysed by GTP cyclohydrolase IA: folE; GTP cyclohydrolase IB: XAC29_08955.
Step 3: 2,5-Diaminopyrimidine nucleoside triphosphate <=> 2,5-Diamino-6-(5'-triphosphoryl-3',4'-trihydroxy-2'-oxopentyl)-amino-4-oxopyrimidine (R05048, EC 3.5.4.16). Catalysed by GTP cyclohydrolase IA: folE; GTP cyclohydrolase IB: XAC29_08955.
Step 4: 2,5-Diamino-6-(5'-triphosphoryl-3',4'-trihydroxy-2'-oxopentyl)-amino-4-oxopyrimidine => 7,8-Dihydroneopterin 3'-triphosphate. 7,8-Dihydroneopterin 3'-triphosphate + H2O <=> 2,5-Diamino-6-(5'-triphosphoryl-3',4'-trihydroxy-2'-oxopentyl)-amino-4-oxopyrimidine (R04639, EC 3.5.4.16). Catalysed by GTP cyclohydrolase IA: folE; GTP cyclohydrolase IB: XAC29_08955.
Step 5: 7,8-Dihydroneopterin 3'-triphosphate => Dihydroneopterin phosphate. Reaction R04638.
Step 6: Dihydroneopterin phosphate => 7,8-Dihydroneopterin. Reaction R04621.
- Alternative to steps 5-6: 7,8-Dihydroneopterin 3'-triphosphate => 7,8-Dihydroneopterin. 7,8-Dihydroneopterin 3'-triphosphate + 3 H2O <=> 7,8-Dihydroneopterin + 3 Orthophosphate (R04620, EC 3.1.3.1). Catalysed by alkaline phosphatase: XAC29_14070; alkaline phosphatase D: XAC29_20975, XAC29_20980.
Step 7: 7,8-Dihydroneopterin => 6-(Hydroxymethyl)-7,8-dihydropterin. 7,8-Dihydroneopterin <=> Glycolaldehyde + 6-(Hydroxymethyl)-7,8-dihydropterin (R03504, EC 4.1.2.25). Catalysed by 7,8-dihydroneopterin aldolase/epimerase/oxygenase: XAC29_19670.
Step 8: 6-(Hydroxymethyl)-7,8-dihydropterin => 6-Hydroxymethyl-7,8-dihydropterin diphosphate. ATP + 6-(Hydroxymethyl)-7,8-dihydropterin <=> AMP + 6-Hydroxymethyl-7,8-dihydropterin diphosphate (R03503, EC 2.7.6.3). Catalysed by 2-amino-4-hydroxy-6-hydroxymethyldihydropteridine diphosphokinase: XAC29_03490, XAC29_08965.
Step 9: From the product of step 7: 6-(Hydroxymethyl)-7,8-dihydropterin => Dihydropteroate. 6-(Hydroxymethyl)-7,8-dihydropterin + 4-Aminobenzoate <=> Dihydropteroate + H2O (R03066, EC 2.5.1.15). Catalysed by dihydropteroate synthase: XAC29_08730.
Step 10: From the product of step 8: 6-Hydroxymethyl-7,8-dihydropterin diphosphate => Dihydropteroate. 6-Hydroxymethyl-7,8-dihydropterin diphosphate + 4-Aminobenzoate <=> Diphosphate + Dihydropteroate (R03067, EC 2.5.1.15). Catalysed by dihydropteroate synthase: XAC29_08730.
Step 11: Dihydropteroate => Dihydrofolate. ATP + Dihydropteroate + L-Glutamate <=> ADP + Orthophosphate + Dihydrofolate (R02237, EC 6.3.2.12, 6.3.2.17). Catalysed by dihydrofolate synthase / folylpolyglutamate synthase: XAC29_05205.
Step 12: Dihydrofolate <=> Tetrahydrofolate. Tetrahydrofolate + NAD+ <=> Dihydrofolate + NADH + H+ (R00936, EC 1.5.1.3). Catalysed by dihydrofolate reductase: XAC29_04300. Alternatively: Tetrahydrofolate + NADP+ <=> Dihydrofolate + NADPH + H+ (R00939, EC 1.5.1.3). Catalysed by dihydrofolate reductase: XAC29_04300.

[Reaction sequence 6]
Step 1: UMP <=> UDP. ATP + UMP <=> ADP + UDP (R00158, EC 2.7.4.22). Catalysed by uridylate kinase: pyrH (XAC29_07165).
Step 2: UDP <=> UTP. ATP + UDP <=> ADP + UTP (R00156, EC 2.7.4.6). Catalysed by nucleoside-diphosphate kinase: ndk (XAC29_10205).
Step 3: UTP => CTP. ATP + UTP + Ammonia <=> ADP + Orthophosphate + CTP (R00571, EC 6.3.4.2). Catalysed by CTP synthase: pyrG (XAC29_08650). Alternatively: ATP + UTP + L-Glutamine + H2O <=> ADP + Orthophosphate + CTP + L-Glutamate (R00573, EC 6.3.4.2). Catalysed by CTP synthase: pyrG.
Step 4: CTP <=> CDP. ATP + CDP <=> ADP + CTP (R00570, EC 2.7.4.6). Catalysed by nucleoside-diphosphate kinase: ndk.

[Reaction sequence 7]
Step 1: L-Valine <=> 3-Methyl-2-oxobutanoic acid. L-Valine + 2-Oxoglutarate <=> 3-Methyl-2-oxobutanoic acid + L-Glutamate (R01214, EC 2.6.1.42). Catalysed by branched-chain amino acid aminotransferase: XAC29_04715.
Step 2: 3-Methyl-2-oxobutanoic acid => 2-Dehydropantoate. 5,10-Methylenetetrahydrofolate + 3-Methyl-2-oxobutanoic acid + H2O <=> Tetrahydrofolate + 2-Dehydropantoate (R01226, EC 2.1.2.11). Catalysed by 3-methyl-2-oxobutanoate hydroxymethyltransferase: panB (XAC29_08970).
Step 3: 2-Dehydropantoate => (R)-Pantoate. (R)-Pantoate + NADP+ <=> 2-Dehydropantoate + NADPH + H+ (R02472, EC 1.1.1.169). Catalysed by 2-dehydropantoate 2-reductase: XAC29_20490.
Step 4: New starting compound: L-Aspartate => beta-Alanine. L-Aspartate <=> beta-Alanine + CO2 (R00489, EC 4.1.1.11). Catalysed by aspartate 1-decarboxylase: XAC29_08980.
Step 5: (R)-Pantoate + beta-Alanine => Pantothenate. ATP + (R)-Pantoate + beta-Alanine <=> AMP + Diphosphate + Pantothenate (R02473, EC 6.3.2.1). Catalysed by pantoate--beta-alanine ligase: panC (XAC29_08975).

[Reaction sequence 8]
Step 1: Pantothenate => D-4'-Phosphopantothenate. ATP + Pantothenate <=> ADP + D-4'-Phosphopantothenate (R03018, EC 2.7.1.33). Catalysed by type III pantothenate kinase: XAC29_20240.
Step 2: D-4'-Phosphopantothenate => (R)-4'-Phosphopantothenoyl-L-cysteine. CTP + D-4'-Phosphopantothenate + L-Cysteine <=> CMP + Diphosphate + (R)-4'-Phosphopantothenoyl-L-cysteine (R04231, EC 6.3.2.5). Catalysed by phosphopantothenoylcysteine decarboxylase / phosphopantothenate---cysteine ligase: XAC29_19855.
Step 3: (R)-4'-Phosphopantothenoyl-L-cysteine => Pantetheine 4'-phosphate. (R)-4'-Phosphopantothenoyl-L-cysteine <=> Pantetheine 4'-phosphate + CO2 (R03269, EC 4.1.1.36). Catalysed by phosphopantothenoylcysteine decarboxylase / phosphopantothenate---cysteine ligase: XAC29_19855.
Step 4: Pantetheine 4'-phosphate => Dephospho-CoA. ATP + Pantetheine 4'-phosphate <=> Diphosphate + Dephospho-CoA (R03035, EC 2.7.7.3). Catalysed by pantetheine-phosphate adenylyltransferase: coaD (XAC29_12840).
Step 5: Dephospho-CoA => CoA. ATP + Dephospho-CoA <=> ADP + CoA (R00130, EC 2.7.1.24). Catalysed by dephospho-CoA kinase: coaE (XAC29_16540).

[Reaction sequence 9]
Step 1: Pimeloyl-[acyl-carrier protein] => 8-Amino-7-oxononanoate. Pimeloyl-[acyl-carrier protein] + L-Alanine <=> 8-Amino-7-oxononanoate + Acyl-carrier protein + CO2 (R10124, EC 2.3.1.47). Catalysed by 8-amino-7-oxononanoate synthase: XAC29_01995.
Step 2: New starting compound: Pimeloyl-CoA => 8-Amino-7-oxononanoate. Pimeloyl-CoA + L-Alanine <=> 8-Amino-7-oxononanoate + CoA + CO2 (R03210, EC 2.3.1.47). Catalysed by 8-amino-7-oxononanoate synthase: XAC29_01995.
Step 3: 8-Amino-7-oxononanoate => 7,8-Diaminononanoate. S-Adenosyl-L-methionine + 8-Amino-7-oxononanoate <=> S-Adenosyl-4-methylthio-2-oxobutanoate + 7,8-Diaminononanoate (R03231, EC 2.6.1.62). Catalysed by adenosylmethionine---8-amino-7-oxononanoate aminotransferase: XAC29_15605.
Step 4: 7,8-Diaminononanoate => Dethiobiotin. ATP + 7,8-Diaminononanoate + CO2 <=> ADP + Orthophosphate + Dethiobiotin (R03182, EC 6.3.3.3). Catalysed by dethiobiotin synthetase: bioD (XAC29_18415).
Step 5: Dethiobiotin => Biotin. Dethiobiotin + Sulfur donor + 2 S-Adenosyl-L-methionine + 2 e- + 2 H+ <=> Biotin + 2 L-Methionine + 2 5'-Deoxyadenosine (R01078, EC 2.8.1.6). Catalysed by biotin synthase: XAC29_02000.

[Reaction sequence 10]
Step 1: GTP => (8S)-3',8-Cyclo-7,8-dihydroguanosine 5'-triphosphate. GTP + S-Adenosyl-L-methionine + Reduced acceptor <=> (8S)-3',8-Cyclo-7,8-dihydroguanosine 5'-triphosphate + 5'-Deoxyadenosine + L-Methionine + Acceptor (R09394, EC 4.1.99.22). Catalysed by GTP 3',8-cyclase: moaA (XAC29_05525).
Step 2: (8S)-3',8-Cyclo-7,8-dihydroguanosine 5'-triphosphate => Precursor Z. (8S)-3',8-Cyclo-7,8-dihydroguanosine 5'-triphosphate + H2O <=> Precursor Z + Diphosphate (R11372, EC 4.6.1.17). Catalysed by cyclic pyranopterin monophosphate synthase: moaC (XAC29_05530).
Step 3: Precursor Z => Molybdopterin. Precursor Z + 2 Thiocarboxy-[sulfur-carrier protein] <=> Molybdopterin + 2 Sulfur-carrier protein (R09395, EC 2.8.1.12). Catalysed by molybdopterin synthase catalytic subunit: XAC29_05540.
Step 4: Molybdopterin => Adenylated molybdopterin. ATP + Molybdopterin <=> Diphosphate + Adenylated molybdopterin (R09726, EC 2.7.7.75). Catalysed by molybdopterin adenylyltransferase: XAC29_04790.
Step 5: Adenylated molybdopterin => Molybdoenzyme molybdenum cofactor. Adenylated molybdopterin + Molybdate <=> Molybdoenzyme molybdenum cofactor + AMP + H2O (R09735, EC 2.10.1.1). Catalysed by molybdopterin molybdotransferase: XAC29_10245, XAC29_10295.

[Reaction sequence 11]
Step 1: IMP => N6-(1,2-Dicarboxyethyl)-AMP. GTP + IMP + L-Aspartate <=> GDP + Orthophosphate + N6-(1,2-Dicarboxyethyl)-AMP (R01135, EC 6.3.4.4). Catalysed by adenylosuccinate synthase: XAC29_05820.
Step 2: N6-(1,2-Dicarboxyethyl)-AMP => AMP. N6-(1,2-Dicarboxyethyl)-AMP <=> Fumarate + AMP (R01083, EC 4.3.2.2). Catalysed by adenylosuccinate lyase: XAC29_07765.
Step 3: AMP => ADP. ATP + AMP <=> 2 ADP (R00127, EC 2.7.4.3). Catalysed by adenylate kinase: adk (XAC29_17500).
Step 4: ADP => ATP. ATP + NDP <=> ADP + Nucleoside triphosphate (R00331, EC 2.7.4.6). Catalysed by nucleoside-diphosphate kinase: ndk.

[Reaction sequence 12]
Step 1: Octanoyl-[acp] => [Lipoyl-carrier protein E2]-N6-octanoyl-L-lysine. Octanoyl-[acp] + Lipoyl-carrier protein E2 <=> [Lipoyl-carrier protein E2]-N6-octanoyl-L-lysine + Acyl-carrier protein (R12427, EC 2.3.1.181). Catalysed by lipoyl(octanoyl) transferase: XAC29_03390.
Step 2: [Lipoyl-carrier protein E2]-N6-octanoyl-L-lysine => Enzyme N6-(dihydrolipoyl)lysine. [Lipoyl-carrier protein E2]-N6-octanoyl-L-lysine + [Fe-S] cluster scaffold protein carrying a [4Fe-4S]2+ cluster + 2 S-Adenosyl-L-methionine + 2 Reduced [2Fe-2S] ferredoxin + 8 H+ <=> Enzyme N6-(dihydrolipoyl)lysine + [Fe-S] cluster scaffold protein + 2 Hydrogen sulfide + 4 Fe2+ + 2 L-Methionine + 2 5'-Deoxyadenosine + 2 Oxidized [2Fe-2S] ferredoxin (R12423, EC 2.8.1.8). Catalysed by lipoyl synthase: XAC29_03395.
Step 3: From the substrate of step 1: Octanoyl-[acp] => [Glycine cleavage system H]-N6-octanoyl-L-lysine. Octanoyl-[acp] + Glycine cleavage system H <=> [Glycine cleavage system H]-N6-octanoyl-L-lysine + Acyl-carrier protein (R12428, EC 2.3.1.181). Catalysed by lipoyl(octanoyl) transferase: XAC29_03390.
Step 4: [Glycine cleavage system H]-N6-octanoyl-L-lysine => Dihydrolipoylprotein. [Glycine cleavage system H]-N6-octanoyl-L-lysine + [Fe-S] cluster scaffold protein carrying a [4Fe-4S]2+ cluster + 2 S-Adenosyl-L-methionine + 2 Reduced [2Fe-2S] ferredoxin + 8 H+ <=> Dihydrolipoylprotein + [Fe-S] cluster scaffold protein + 2 Hydrogen sulfide + 4 Fe2+ + 2 L-Methionine + 2 5'-Deoxyadenosine + 2 Oxidized [2Fe-2S] ferredoxin (R12424, EC 2.8.1.8). Catalysed by lipoyl synthase: XAC29_03395.

[Reaction sequence 13]
Step 1: L-Glutamate => gamma-L-Glutamyl-L-cysteine. ATP + L-Glutamate + L-Cysteine <=> ADP + Orthophosphate + gamma-L-Glutamyl-L-cysteine (R00894, EC 6.3.2.2). Catalysed by glutamate---cysteine ligase: XAC29_03700.
Step 2: gamma-L-Glutamyl-L-cysteine => Glutathione. ATP + gamma-L-Glutamyl-L-cysteine + Glycine <=> ADP + Orthophosphate + Glutathione (R00497, EC 6.3.2.3). Catalysed by glutathione synthase: XAC29_15780.

[Reaction sequence 14]
Step 1: Malonyl-[acyl-carrier protein] => Malonyl-[acp] methyl ester. S-Adenosyl-L-methionine + Malonyl-[acyl-carrier protein] <=> S-Adenosyl-L-homocysteine + Malonyl-[acp] methyl ester (R09543, EC 2.1.1.197). Catalysed by malonyl-CoA O-methyltransferase: XAC29_01975, XAC29_08550.

The pathway described above: Biosynthesis of cofactors - Xanthomonas axonopodis Xac29-1
KEGG pathway xao01240
Class: Pathway map
